One subsystem of AGORA 1.03 Olsenella profusa F019501, a genome-scale metabolic model of Olsenella profusa F019501: 9 reactions and 7 genes.

reaction | equation | compartment | EC | gene rule | PMID
Lysine biosynthesis AAA pathway 2/AcetylCoA to Lysine | N2-Acetyl-L-aminoadipyl-delta-phosphate + NADPH → N2-Acetyl-L-aminoadipate semialdehyde + NADP+ + phosphate | cytosol | - | g.207382.CDS.1405 | -
N-acetyl-L,L-diaminopimelate deacetylase | H2O + N6-Acetyl-LL-2,6-diaminoheptanedioate ⇌ LL-2,6-Diaminoheptanedioate + acetate | cytosol | 3.5.1.47 | g.207382.CDS.1869 | -
L,L-diaminopimelate aminotransferase | LL-2,6-Diaminoheptanedioate + 2-Oxoglutarate ⇌ L-glutamate(1-) + H2O + H+ + 2,3,4,5-Tetrahydrodipicolinate | cytosol | - | - | -
diaminopimelate epimerase | LL-2,6-Diaminoheptanedioate ⇌ meso-2,6-Diaminoheptanedioate | cytosol | 5.1.1.7 | - | -
diaminopimelate decarboxylase | meso-2,6-Diaminoheptanedioate + H+ → CO2 + L-lysinium(1+) | cytosol | 4.1.1.20 | g.207382.CDS.1193 | -
Lysine 2,3-aminomutase (EC 5.4.3.2) | L-lysinium(1+) ⇌ (3S)-3,6-Diaminohexanoate | cytosol | 5.4.3.2 | g.207382.CDS.1745 | -
dihydrodipicolinate synthase | L-Aspartate 4-semialdehyde + pyruvate → 2,3-Dihydrodipicolinate + 2 H2O + H+ | cytosol | - | g.207382.CDS.1549 or g.207382.CDS.1991 | -
dihydrodipicolinate reductase (NADPH) | 2,3-Dihydrodipicolinate + H+ + NADPH → NADP+ + 2,3,4,5-Tetrahydrodipicolinate | cytosol | 1.3.1.26 | g.207382.CDS.1807 | -
L-2-Amino-6-oxopimelate conversion to 2,3,4,5-Tetrahydrodipicolinate (spontaneous) | L-2-Amino-6-oxopimelate → H2O + H+ + 2,3,4,5-Tetrahydrodipicolinate | cytosol | - | unknown gene | -

Genes: g.207382.CDS.1405, g.207382.CDS.1869, g.207382.CDS.1193, g.207382.CDS.1807, g.207382.CDS.1549, g.207382.CDS.1991, g.207382.CDS.1745

Subsystem: Lysine metabolism